Path2Models BMID000000142632: Fructose and mannose metabolism
Organism: Haemophilus influenzae (strain R2846 / 12)
14 reactions and 13 genes.
The model assigns no subsystems; reactions are grouped by the KEGG pathway of their KEGG reaction, so a group may be only a fragment of its pathway. Arrows are two-way because the pipeline did not curate directions.

1. D-fructose-1,6-bisphosphate D-glyceraldehyde-3-phosphate-lyase (glycerone-phosphate-forming), EC 4.1.2.13
   D-fructofuranose 1,6-bisphosphate(4-) <-> D-glyceraldehyde 3-phosphate + glycerone phosphate  (intracellular)
   Genes: R2846_0061

2. D-glyceraldehyde-3-phosphate aldose-ketose-isomerase, EC 5.3.1.1
   glycerone phosphate <-> D-glyceraldehyde 3-phosphate  (intracellular)
   Genes: R2846_1641

3. D-Fructose 1-phosphate D-glyceraldehyde-3-phosphate-lyase, EC 4.1.2.13
   D-glyceraldehyde + glycerone phosphate <-> D-fructofuranose 1-phosphate(2-)  (intracellular)
   Genes: R2846_0061

4. Protein-N(pai)-phosphohistidine:sugar N(pai)-phosphotransferase, EC 2.7.1.69
   2 H(+) + Protein histidine + D-fructofuranose 1-phosphate(2-) <-> beta-D-fructofuranose + Protein N(pi)-phospho-L-histidine  (intracellular)
   Genes: R2846_0131 or R2846_0133

5. alpha-D-Glucose aldose-ketose-isomerase, EC 5.3.1.5
   alpha-D-glucose <-> beta-D-fructofuranose  (intracellular)
   Genes: R2846_1229

6. ATP:D-fructose 1-phosphotransferase, EC 2.7.1.3
   H(+) + ADP + D-fructofuranose 1-phosphate(2-) <-> beta-D-fructofuranose + ATP  (intracellular)
   Genes: R2846_0131 or R2846_0133

7. ATP:D-fructose-1-phosphate 6-phosphotransferase, EC 2.7.1.56
   H(+) + D-fructofuranose 1,6-bisphosphate(4-) + ADP <-> ATP + D-fructofuranose 1-phosphate(2-)  (intracellular)
   Genes: R2846_0132

8. L-Fuculose-1-phosphate lactaldehyde-lyase, EC 4.1.2.17
   (S)-lactaldehyde + glycerone phosphate <-> L-fuculose 1-phosphate(2-)  (intracellular)
   Genes: R2846_0399

9. ATP:L-fuculose 1-phosphotransferase, EC 2.7.1.51
   H(+) + L-fuculose 1-phosphate(2-) + ADP <-> L-fuculose + ATP  (intracellular)
   Genes: R2846_0401

10. L-fucose aldose-ketose-isomerase, EC 5.3.1.25, 5.3.1.3
   L-fuculose <-> L-fucose  (intracellular)
   Genes: R2846_0402

11. ATP:D-fructose-6-phosphate 1-phosphotransferase, EC 2.7.1.11
   H(+) + D-fructofuranose 1,6-bisphosphate(4-) + ADP <-> ATP + beta-D-fructofuranose 6-phosphate(2-)  (intracellular)
   Genes: R2846_1329 or R2846_1125 or R2846_1667

12. D-Fructose-1,6-bisphosphate 1-phosphohydrolase, EC 3.1.3.11
   H2O + D-fructofuranose 1,6-bisphosphate(4-) <-> beta-D-fructofuranose 6-phosphate(2-) + phosphate  (intracellular)
   Genes: R2846_1125 or R2846_1667 or R2846_1329

13. diphosphate:D-fructose-6-phosphate 1-phosphotransferase, EC 2.7.1.90
   H(+) + D-fructofuranose 1,6-bisphosphate(4-) + phosphate <-> diphosphate(3-) + beta-D-fructofuranose 6-phosphate(2-)  (intracellular)
   Genes: R2846_1125 or R2846_1329 or R2846_1667

14. D-mannose 6-phosphate 1,6-phosphomutase, EC 5.4.2.8
   alpha-D-mannose 1-phosphate(2-) <-> D-mannopyranose 6-phosphate(2-)  (intracellular)
   Genes: R2846_1585

Genes: R2846_0061, R2846_1641, R2846_1329, R2846_1125, R2846_1667, R2846_0131, R2846_0133, R2846_1229, R2846_1585, R2846_0132, R2846_0401, R2846_0399, R2846_0402